One subsystem of SRR9206118.asm1 (Gibbons-Lab/2021_microbiome_course_data), a genome-scale metabolic model of an organism or community that the file does not name: 6 reactions and 6 genes.
The model file names no subsystems; reactions are grouped by the subsystem or pathway that their identifiers have in BiGG, VMH, KEGG or MetaCyc, so a group may be only a fragment of its pathway.

- H2O + Se-Adenosylselenohomocysteine => Adenosine + Selenohomocysteine in the cytosol. Se-Adenosylselenohomocysteine hydrolase (EC 3.3.1.1), encoded by k141_68_57.
- H2O + Se-Adenosylselenohomocysteine <=> Adenosine + Selenohomocysteine in the cytosol. Se-Adenosylselenohomocysteine hydrolase (EC 3.3.1.1), encoded by k141_68_57.
- ATP + H+ + Selenate => Adenylylselenate + Diphosphate in the cytosol. Selenate adenylyltransferase (EC 2.7.7.4), encoded by k141_132_15 or (k141_132_16 and k141_132_17).
- Adenylylselenate + ATP => 3'-Phosphoadenylylselenate + ADP + H+ in the cytosol. Adenylyl-selenate kinase (EC 2.7.1.25), encoded by k141_132_15 or (k141_132_16 and k141_132_17).
- O-Acetyl-L-serine + Selenide => Acetate + Selenocysteine in the cytosol. O3-Acetyl-L-serine acetate-lyase (adding hydrogen sulfide), cytosol (EC 2.5.1.47), encoded by k141_137_7.
- NADPH + Selenocysteine => L-Alanine + NADP+ + Selenide in the cytosol. Selenocysteine lyase (nadph), encoded by k141_151_22.

Genes: k141_137_7, k141_132_15, k141_132_16, k141_132_17, k141_68_57, k141_151_22

Subsystem: Selenoamino acid metabolism